Phenylpropanoid biosynthesis in Bacillus atrophaeus 1013 2
Subsystem of AGORA2 Bacillus atrophaeus 1013 2, a genome-scale metabolic model of Bacillus atrophaeus 1013 2, version 2.01. It holds 4 reactions and 2 genes.

1. Coniferyl aldehyde:NADP oxidoreductase (CALDHOR)
   Coniferaldehyde + H2O + NADP+ <=> Ferulate + 2 H+ + NADPH  (cytosol)
   Genes: BATR132_RS09220 or WP_003325217.1

2. Coniferyl aldehyde:NAD oxidoreductase (CALDOR)
   Coniferaldehyde + H2O + NAD+ <=> Ferulate + 2 H+ + NADH  (cytosol)
   Genes: WP_003325217.1 or BATR132_RS09220

3. sinapoyl aldehyde:NADP oxidoreductase (SALDOR)
   H2O + NADP+ + Sinapaldehyde <=> 2 H+ + NADPH + Sinapate  (cytosol)
   Genes: BATR132_RS09220 or WP_003325217.1

4. sinapoyl aldehyde:NAD oxidoreductase (SPLALDOR)
   H2O + NAD+ + Sinapaldehyde <=> 2 H+ + NADH + Sinapate  (cytosol)
   Genes: WP_003325217.1 or BATR132_RS09220

Genes: BATR132_RS09220, WP_003325217.1